Metabolic pathways - Thioalkalivibrio sp. K90mix (part 2 of 6)
KEGG pathway tkm01100
Organism: Thioalkalivibrio sp. K90mix (Prokaryotes > Bacteria > other Gammaproteobacteria > Thioalkalivibrio)
Genes are placed on KEGG's reference pathway by orthology. The organism may not use every step.

Pimeloyl-ACP biosynthesis, BioC-BioH pathway, malonyl-ACP => pimeloyl-ACP (module M00572, complete in this genome)
(5) Enoylglutaryl-[acp] methyl ester <=> Glutaryl-[acp] methyl ester. Enoylglutaryl-[acp] methyl ester + NADPH + H+ <=> Glutaryl-[acp] methyl ester + NADP+ (R10118, EC 1.3.1.10). Catalysed by enoyl-[acyl-carrier protein] reductase I: TK90_0598.
(6) Glutaryl-[acp] methyl ester <=> 3-Ketopimeloyl-[acp] methyl ester. Glutaryl-[acp] methyl ester + Malonyl-[acyl-carrier protein] <=> 3-Ketopimeloyl-[acp] methyl ester + CO2 + Acyl-carrier protein (R10119, EC 2.3.1.179, 2.3.1.41). Catalysed by 3-oxoacyl-[acyl-carrier-protein] synthase I: TK90_0475; 3-oxoacyl-[acyl-carrier-protein] synthase II: TK90_1257.
(7) 3-Ketopimeloyl-[acp] methyl ester <=> 3-Hydroxypimeloyl-[acp] methyl ester. 3-Ketopimeloyl-[acp] methyl ester + NADPH + H+ <=> 3-Hydroxypimeloyl-[acp] methyl ester + NADP+ (R10120, EC 1.1.1.100). Catalysed by 3-oxoacyl-[acyl-carrier protein] reductase: TK90_0472, TK90_1259.
(8) 3-Hydroxypimeloyl-[acp] methyl ester <=> Enoylpimeloyl-[acp] methyl ester. 3-Hydroxypimeloyl-[acp] methyl ester <=> Enoylpimeloyl-[acp] methyl ester + H2O (R10121, EC 4.2.1.59). Catalysed by 3-hydroxyacyl-[acyl-carrier-protein] dehydratase: TK90_0479, TK90_1486.
(9) Enoylpimeloyl-[acp] methyl ester <=> Pimeloyl-[acyl-carrier protein] methyl ester. Enoylpimeloyl-[acp] methyl ester + NADPH + H+ <=> Pimeloyl-[acyl-carrier protein] methyl ester + NADP+ (R10122, EC 1.3.1.10). Catalysed by enoyl-[acyl-carrier protein] reductase I: TK90_0598.
(10) Pimeloyl-[acyl-carrier protein] methyl ester <=> Pimeloyl-[acyl-carrier protein]. Pimeloyl-[acyl-carrier protein] methyl ester + H2O <=> Pimeloyl-[acyl-carrier protein] + Methanol (R09725, EC 3.1.1.85). Catalysed by pimeloyl-[acyl-carrier protein] methyl ester esterase: TK90_0156.

Riboflavin biosynthesis, plants and bacteria, GTP => riboflavin/FMN/FAD (module M00125, complete in this genome)
(1) GTP <=> 2,5-Diamino-6-(5-phospho-D-ribosylamino)pyrimidin-4(3H)-one. GTP + 4 H2O <=> Formate + 2,5-Diamino-6-(5-phospho-D-ribosylamino)pyrimidin-4(3H)-one + 2 Orthophosphate (R00425, EC 3.5.4.25). Catalysed by GTP cyclohydrolase II: TK90_1278; 3,4-dihydroxy 2-butanone 4-phosphate synthase / GTP cyclohydrolase II: TK90_1883.
(2) 2,5-Diamino-6-(5-phospho-D-ribosylamino)pyrimidin-4(3H)-one <=> 5-Amino-6-(5'-phosphoribosylamino)uracil. 2,5-Diamino-6-(5-phospho-D-ribosylamino)pyrimidin-4(3H)-one + H2O <=> 5-Amino-6-(5'-phosphoribosylamino)uracil + Ammonia (R03459, EC 3.5.4.26). Catalysed by diaminohydroxyphosphoribosylaminopyrimidine deaminase / 5-amino-6-(5-phosphoribosylamino)uracil reductase: TK90_1885.
(3) 5-Amino-6-(5'-phosphoribosylamino)uracil <=> 5-Amino-6-(5'-phospho-D-ribitylamino)uracil. 5-Amino-6-(5'-phospho-D-ribitylamino)uracil + NADP+ <=> 5-Amino-6-(5'-phosphoribosylamino)uracil + NADPH + H+ (R03458, EC 1.1.1.193). Catalysed by diaminohydroxyphosphoribosylaminopyrimidine deaminase / 5-amino-6-(5-phosphoribosylamino)uracil reductase: TK90_1885.
(4) 5-Amino-6-(5'-phospho-D-ribitylamino)uracil <=> 5-Amino-6-(1-D-ribitylamino)uracil. 5-Amino-6-(5'-phospho-D-ribitylamino)uracil + H2O <=> 5-Amino-6-(1-D-ribitylamino)uracil + Orthophosphate (R07280, EC 3.1.3.104). Catalysed by FMN hydrolase / 5-amino-6-(5-phospho-D-ribitylamino)uracil phosphatase: TK90_1771.
(5) New starting compound: D-Ribulose 5-phosphate <=> L-3,4-Dihydroxybutan-2-one 4-phosphate. D-Ribulose 5-phosphate <=> L-3,4-Dihydroxybutan-2-one 4-phosphate + Formate (R07281, EC 4.1.99.12). Catalysed by 3,4-dihydroxy 2-butanone 4-phosphate synthase / GTP cyclohydrolase II: TK90_1883.
(6) 5-Amino-6-(1-D-ribitylamino)uracil + L-3,4-Dihydroxybutan-2-one 4-phosphate <=> 6,7-Dimethyl-8-(D-ribityl)lumazine. 5-Amino-6-(1-D-ribitylamino)uracil + L-3,4-Dihydroxybutan-2-one 4-phosphate <=> 6,7-Dimethyl-8-(D-ribityl)lumazine + 2 H2O + Orthophosphate (R04457, EC 2.5.1.78). Catalysed by 6,7-dimethyl-8-ribityllumazine synthase: TK90_1681.
(7) 6,7-Dimethyl-8-(D-ribityl)lumazine <=> Riboflavin. 2 6,7-Dimethyl-8-(D-ribityl)lumazine <=> Riboflavin + 5-Amino-6-(1-D-ribitylamino)uracil (R00066, EC 2.5.1.9). Catalysed by riboflavin synthase: TK90_1884.
(8) Riboflavin <=> FMN. ATP + Riboflavin <=> ADP + FMN (R00549, EC 2.7.1.26). Catalysed by riboflavin kinase / FMN adenylyltransferase: TK90_2557.
(9) FMN <=> FAD. ATP + FMN <=> Diphosphate + FAD (R00161, EC 2.7.7.2). Catalysed by riboflavin kinase / FMN adenylyltransferase: TK90_2557.

Ubiquinone biosynthesis, prokaryotes, chorismate (+ polyprenyl-PP) => ubiquinol (module M00117, complete in this genome)
(1) Chorismate <=> 4-Hydroxybenzoate. 4-Hydroxybenzoate + Pyruvate <=> Chorismate (R01302, EC 4.1.3.40). Catalysed by chorismate lyase / 3-hydroxybenzoate synthase: TK90_1054, TK90_1999.
(2) 4-Hydroxybenzoate + all-trans-Polyprenyl diphosphate <=> 4-Hydroxy-3-polyprenylbenzoate. all-trans-Polyprenyl diphosphate + 4-Hydroxybenzoate <=> 4-Hydroxy-3-polyprenylbenzoate + Diphosphate (R05000, EC 2.5.1.39). Catalysed by 4-hydroxybenzoate polyprenyltransferase: TK90_2283.
(3) 4-Hydroxy-3-polyprenylbenzoate <=> 2-Polyprenylphenol. 2-Polyprenylphenol + CO2 <=> 4-Hydroxy-3-polyprenylbenzoate (R04985, EC 4.1.1.98). Catalysed by 4-hydroxy-3-polyprenylbenzoate decarboxylase: TK90_0008; flavin prenyltransferase: TK90_0360.
(4) 2-Polyprenylphenol <=> 2-Polyprenyl-6-hydroxyphenol. 2-Polyprenylphenol + NADPH + H+ + Oxygen <=> 2-Polyprenyl-6-hydroxyphenol + NADP+ + H2O (R08768, EC 1.14.13.240). Catalysed by 2-polyprenylphenol 6-hydroxylase: TK90_1819.
(5) 2-Polyprenyl-6-hydroxyphenol <=> 2-Polyprenyl-6-methoxyphenol. 2-Polyprenyl-6-hydroxyphenol + S-Adenosyl-L-methionine <=> 2-Polyprenyl-6-methoxyphenol + S-Adenosyl-L-homocysteine (R08769, EC 2.1.1.222). Catalysed by 2-polyprenyl-6-hydroxyphenyl methylase / 3-demethylubiquinone-9 3-methyltransferase: TK90_1507.
(6) 2-Polyprenyl-6-methoxyphenol <=> 2-Methoxy-6-all-trans-polyprenyl-1,4-benzoquinol. 2-Polyprenyl-6-methoxyphenol + Oxygen <=> 2-Methoxy-6-all-trans-polyprenyl-1,4-benzoquinol + H2O (R12658, EC 1.14.13.-). Catalysed by 2-octaprenyl-6-methoxyphenol hydroxylase: TK90_1820.
(7) 2-Methoxy-6-all-trans-polyprenyl-1,4-benzoquinol <=> 5-Methoxy-2-methyl-3-(all-trans-polyprenyl)benzene-1,4-diol. S-Adenosyl-L-methionine + 2-Methoxy-6-all-trans-polyprenyl-1,4-benzoquinol <=> S-Adenosyl-L-homocysteine + 5-Methoxy-2-methyl-3-(all-trans-polyprenyl)benzene-1,4-diol (R09737, EC 2.1.1.201). Catalysed by demethylmenaquinone methyltransferase / 2-methoxy-6-polyprenyl-1,4-benzoquinol methylase: TK90_0103, TK90_1055.
(8) 5-Methoxy-2-methyl-3-(all-trans-polyprenyl)benzene-1,4-diol <=> 3-Demethylubiquinol. 5-Methoxy-2-methyl-3-(all-trans-polyprenyl)benzene-1,4-diol + Reduced acceptor + Oxygen <=> 3-Demethylubiquinol + Acceptor + H2O (R12067, EC 1.14.99.60). Catalysed by 3-demethoxyubiquinol 3-hydroxylase: TK90_2311.
(9) 3-Demethylubiquinol <=> Ubiquinol. S-Adenosyl-L-methionine + 3-Demethylubiquinol <=> S-Adenosyl-L-homocysteine + Ubiquinol (R12657, EC 2.1.1.64). Catalysed by 2-polyprenyl-6-hydroxyphenyl methylase / 3-demethylubiquinone-9 3-methyltransferase: TK90_1507.

Deoxyribonucleotide biosynthesis, ADP/GDP/CDP/UDP => dATP/dGTP/dCTP/dUTP (module M00053, complete in this genome)
(1) ADP <=> dADP. dADP + Thioredoxin disulfide + H2O <=> Thioredoxin + ADP (R02017, EC 1.17.4.1). Catalysed by ribonucleoside-diphosphate reductase alpha chain: TK90_0256, TK90_1442; ribonucleoside-diphosphate reductase beta chain: TK90_1441.
(2) dADP <=> dATP. ATP + dADP <=> ADP + dATP (R01137, EC 2.7.4.6). Catalysed by nucleoside-diphosphate kinase: TK90_0731.
(3) New starting compound: GDP <=> dGDP. dGDP + Thioredoxin disulfide + H2O <=> GDP + Thioredoxin (R02019, EC 1.17.4.1). Catalysed by ribonucleoside-diphosphate reductase alpha chain: TK90_0256, TK90_1442; ribonucleoside-diphosphate reductase beta chain: TK90_1441.
(4) dGDP <=> dGTP. ATP + dGDP <=> ADP + dGTP (R01857, EC 2.7.4.6). Catalysed by nucleoside-diphosphate kinase: TK90_0731.
(5) New starting compound: CDP <=> dCDP. dCDP + Thioredoxin disulfide + H2O <=> Thioredoxin + CDP (R02024, EC 1.17.4.1). Catalysed by ribonucleoside-diphosphate reductase alpha chain: TK90_0256, TK90_1442; ribonucleoside-diphosphate reductase beta chain: TK90_1441.
(6) dCDP <=> dCTP. ATP + dCDP <=> ADP + dCTP (R02326, EC 2.7.4.6). Catalysed by nucleoside-diphosphate kinase: TK90_0731.
(7) New starting compound: UDP <=> dUDP. dUDP + Thioredoxin disulfide + H2O <=> Thioredoxin + UDP (R02018, EC 1.17.4.1). Catalysed by ribonucleoside-diphosphate reductase alpha chain: TK90_0256, TK90_1442; ribonucleoside-diphosphate reductase beta chain: TK90_1441.
(8) dUDP <=> dUTP. ATP + dUDP <=> ADP + dUTP (R02331, EC 2.7.4.6). Catalysed by nucleoside-diphosphate kinase: TK90_0731.

Siroheme biosynthesis, glutamyl-tRNA => siroheme (module M00846, complete in this genome)
(1) L-Glutamyl-tRNA(Glu) <=> (S)-4-Amino-5-oxopentanoate. Reaction R04109 (TK90_0341), as in step 2 of module M00121.
(2) (S)-4-Amino-5-oxopentanoate <=> 5-Aminolevulinate. Reaction R02272 (TK90_0391), as in step 3 of module M00121.
(3) 5-Aminolevulinate <=> Porphobilinogen. Reaction R00036 (TK90_2280), as in step 4 of module M00121.
(4) Porphobilinogen <=> Hydroxymethylbilane. Reaction R00084 (TK90_0012), as in step 5 of module M00121.
(5) Hydroxymethylbilane <=> Uroporphyrinogen III. Reaction R03165 (TK90_0011, TK90_0672), as in step 6 of module M00121.
(6) Uroporphyrinogen III <=> Precorrin 2. 2 S-Adenosyl-L-methionine + Uroporphyrinogen III <=> 2 S-Adenosyl-L-homocysteine + Precorrin 2 (R03194, EC 2.1.1.107). Catalysed by uroporphyrin-III C-methyltransferase / precorrin-2 dehydrogenase / sirohydrochlorin ferrochelatase: TK90_0671, TK90_0797.
(7) Precorrin 2 <=> Sirohydrochlorin. Precorrin 2 + NAD+ <=> Sirohydrochlorin + NADH + H+ (R03947, EC 1.3.1.76). Catalysed by uroporphyrin-III C-methyltransferase / precorrin-2 dehydrogenase / sirohydrochlorin ferrochelatase: TK90_0671, TK90_0797.
(8) Sirohydrochlorin <=> Siroheme. Siroheme + 2 H+ <=> Fe2+ + Sirohydrochlorin (R02864, EC 4.99.1.4). Catalysed by uroporphyrin-III C-methyltransferase / precorrin-2 dehydrogenase / sirohydrochlorin ferrochelatase: TK90_0671, TK90_0797.

PreQ1 biosynthesis, GTP => 7-Aminomethyl-7-deazaguanine (module M00988, complete in this genome)
(1) GTP <=> Formamidopyrimidine nucleoside triphosphate. GTP + H2O <=> Formamidopyrimidine nucleoside triphosphate (R00428, EC 3.5.4.16). Catalysed by GTP cyclohydrolase IA: TK90_1799; GTP cyclohydrolase IB: TK90_2439.
(2) Formamidopyrimidine nucleoside triphosphate <=> 2,5-Diaminopyrimidine nucleoside triphosphate. Formamidopyrimidine nucleoside triphosphate + H2O <=> 2,5-Diaminopyrimidine nucleoside triphosphate + Formate (R05046, EC 3.5.4.16). Catalysed by GTP cyclohydrolase IA: TK90_1799; GTP cyclohydrolase IB: TK90_2439.
(3) 2,5-Diaminopyrimidine nucleoside triphosphate <=> 2,5-Diamino-6-(5'-triphosphoryl-3',4'-trihydroxy-2'-oxopentyl)-amino-4-oxopyrimidine (R05048, EC 3.5.4.16). Catalysed by GTP cyclohydrolase IA: TK90_1799; GTP cyclohydrolase IB: TK90_2439.
(4) 2,5-Diamino-6-(5'-triphosphoryl-3',4'-trihydroxy-2'-oxopentyl)-amino-4-oxopyrimidine <=> 7,8-Dihydroneopterin 3'-triphosphate. 7,8-Dihydroneopterin 3'-triphosphate + H2O <=> 2,5-Diamino-6-(5'-triphosphoryl-3',4'-trihydroxy-2'-oxopentyl)-amino-4-oxopyrimidine (R04639, EC 3.5.4.16). Catalysed by GTP cyclohydrolase IA: TK90_1799; GTP cyclohydrolase IB: TK90_2439.
(5) 7,8-Dihydroneopterin 3'-triphosphate <=> 6-Carboxy-5,6,7,8-tetrahydropterin. 7,8-Dihydroneopterin 3'-triphosphate + H2O <=> 6-Carboxy-5,6,7,8-tetrahydropterin + Acetaldehyde + Triphosphate (R09959, EC 4.1.2.50). Catalysed by 6-pyruvoyltetrahydropterin/6-carboxytetrahydropterin synthase: TK90_0414.
(6) 6-Carboxy-5,6,7,8-tetrahydropterin <=> 7-Carboxy-7-carbaguanine. 6-Carboxy-5,6,7,8-tetrahydropterin <=> 7-Carboxy-7-carbaguanine + Ammonia (R10002, EC 4.3.99.3). Catalysed by 7-carboxy-7-deazaguanine synthase: TK90_0569.
(7) 7-Carboxy-7-carbaguanine <=> 7-Cyano-7-carbaguanine. 2 ATP + Ammonia + 7-Carboxy-7-carbaguanine <=> 2 AMP + 2 Diphosphate + 7-Cyano-7-carbaguanine (R09978, EC 6.3.4.20). Catalysed by 7-cyano-7-deazaguanine synthase: TK90_0570, TK90_2422.
(8) 7-Cyano-7-carbaguanine <=> 7-Aminomethyl-7-carbaguanine. 7-Aminomethyl-7-carbaguanine + 2 NADP+ <=> 7-Cyano-7-carbaguanine + 2 NADPH + 2 H+ (R07605, EC 1.7.1.13). Catalysed by 7-cyano-7-deazaguanine reductase: TK90_1578.

UDP-MurNAc biosynthesis, Fru-6P => UDP-MurNAc (module M00995, complete in this genome)
(1) D-Fructose 6-phosphate <=> D-Glucosamine 6-phosphate. L-Glutamine + D-Fructose 6-phosphate <=> L-Glutamate + D-Glucosamine 6-phosphate (R00768, EC 2.6.1.16). Catalysed by glutamine---fructose-6-phosphate transaminase (isomerizing): TK90_2584.
(2) D-Glucosamine 6-phosphate <=> alpha-D-Glucosamine 1-phosphate. alpha-D-Glucosamine 1-phosphate <=> D-Glucosamine 6-phosphate (R02060, EC 5.4.2.10). Catalysed by phosphoglucosamine mutase: TK90_0705.
(3) alpha-D-Glucosamine 1-phosphate <=> N-Acetyl-alpha-D-glucosamine 1-phosphate. Acetyl-CoA + alpha-D-Glucosamine 1-phosphate <=> CoA + N-Acetyl-alpha-D-glucosamine 1-phosphate (R05332, EC 2.3.1.157). Catalysed by bifunctional UDP-N-acetylglucosamine pyrophosphorylase / glucosamine-1-phosphate N-acetyltransferase: TK90_2585.
(4) N-Acetyl-alpha-D-glucosamine 1-phosphate <=> UDP-N-acetyl-alpha-D-glucosamine. UTP + N-Acetyl-alpha-D-glucosamine 1-phosphate <=> Diphosphate + UDP-N-acetyl-alpha-D-glucosamine (R00416, EC 2.7.7.23). Catalysed by bifunctional UDP-N-acetylglucosamine pyrophosphorylase / glucosamine-1-phosphate N-acetyltransferase: TK90_2585.
(5) UDP-N-acetyl-alpha-D-glucosamine <=> UDP-N-acetyl-3-(1-carboxyvinyl)-D-glucosamine. Phosphoenolpyruvate + UDP-N-acetyl-alpha-D-glucosamine <=> UDP-N-acetyl-3-(1-carboxyvinyl)-D-glucosamine + Orthophosphate (R00660, EC 2.5.1.7). Catalysed by UDP-N-acetylglucosamine 1-carboxyvinyltransferase: TK90_0381.
(6) UDP-N-acetyl-3-(1-carboxyvinyl)-D-glucosamine <=> UDP-N-acetylmuramate. UDP-N-acetylmuramate + NAD+ <=> UDP-N-acetyl-3-(1-carboxyvinyl)-D-glucosamine + NADH + H+ (R03191, EC 1.3.1.98). Catalysed by UDP-N-acetylmuramate dehydrogenase: TK90_2199. Alternatively: UDP-N-acetylmuramate + NADP+ <=> UDP-N-acetyl-3-(1-carboxyvinyl)-D-glucosamine + NADPH + H+ (R03192, EC 1.3.1.98). Catalysed by UDP-N-acetylmuramate dehydrogenase: TK90_2199.

Tryptophan biosynthesis, chorismate => tryptophan (module M00023, complete in this genome)
(1) Chorismate <=> Anthranilate. Chorismate + Ammonia <=> Anthranilate + Pyruvate + H2O (R00985, EC 4.1.3.27). Catalysed by anthranilate synthase component I: TK90_2362; anthranilate synthase component II: TK90_2361. Alternatively: Chorismate + L-Glutamine <=> Anthranilate + Pyruvate + L-Glutamate (R00986, EC 4.1.3.27). Catalysed by anthranilate synthase component I: TK90_2362; anthranilate synthase component II: TK90_2361.
(2) Anthranilate <=> N-(5-Phospho-D-ribosyl)anthranilate. N-(5-Phospho-D-ribosyl)anthranilate + Diphosphate <=> Anthranilate + 5-Phospho-alpha-D-ribose 1-diphosphate (R01073, EC 2.4.2.18). Catalysed by anthranilate phosphoribosyltransferase: TK90_2359.
(3) N-(5-Phospho-D-ribosyl)anthranilate <=> 1-(2-Carboxyphenylamino)-1-deoxy-D-ribulose 5-phosphate (R03509, EC 5.3.1.24). Catalysed by phosphoribosylanthranilate isomerase: TK90_1336.
(4) 1-(2-Carboxyphenylamino)-1-deoxy-D-ribulose 5-phosphate <=> Indoleglycerol phosphate. 1-(2-Carboxyphenylamino)-1-deoxy-D-ribulose 5-phosphate <=> Indoleglycerol phosphate + CO2 + H2O (R03508, EC 4.1.1.48). Catalysed by indole-3-glycerol phosphate synthase: TK90_2358.
(5) Indoleglycerol phosphate <=> L-Tryptophan. L-Serine + Indoleglycerol phosphate <=> L-Tryptophan + D-Glyceraldehyde 3-phosphate + H2O (R02722, EC 4.2.1.20). Catalysed by tryptophan synthase alpha chain: TK90_1333; tryptophan synthase beta chain: TK90_1334, TK90_1358.

Pyrimidine deoxyribonucleotide biosynthesis, UDP => dTTP (module M00938, complete in this genome)
(1) UDP <=> dUDP. Reaction R02018 (TK90_0256, TK90_1442, TK90_1441), as in step 7 of module M00053.
(2) dUDP <=> dUTP. Reaction R02331 (TK90_0731), as in step 8 of module M00053.
(3) dUTP <=> dUMP. dUTP + H2O <=> dUMP + Diphosphate (R02100, EC 3.6.1.23). Catalysed by dUTP diphosphatase: TK90_2260, TK90_2717.
(4) dUMP <=> dTMP. dUMP + 5,10-Methylenetetrahydrofolate <=> Dihydrofolate + dTMP (R02101, EC 2.1.1.45). Catalysed by thymidylate synthase: TK90_1904.
(5) dTMP <=> dTDP. ATP + dTMP <=> ADP + dTDP (R02094, EC 2.7.4.9). Catalysed by dTMP kinase: TK90_1253.
(6) dTDP <=> dTTP. ATP + dTDP <=> ADP + dTTP (R02093, EC 2.7.4.6). Catalysed by nucleoside-diphosphate kinase: TK90_0731.

Ornithine biosynthesis, glutamate => ornithine (module M00028, complete in this genome)
(1) L-Glutamate <=> N-Acetyl-L-glutamate. Acetyl-CoA + L-Glutamate <=> CoA + N-Acetyl-L-glutamate (R00259, EC 2.3.1.1). Catalysed by glutamate N-acetyltransferase / amino-acid N-acetyltransferase: TK90_2190; amino-acid N-acetyltransferase: TK90_2295.
(2) N-Acetyl-L-glutamate <=> N-Acetyl-L-glutamate 5-phosphate. ATP + N-Acetyl-L-glutamate <=> ADP + N-Acetyl-L-glutamate 5-phosphate (R02649, EC 2.7.2.8). Catalysed by acetylglutamate kinase: TK90_0185.
(3) N-Acetyl-L-glutamate 5-phosphate <=> N-Acetyl-L-glutamate 5-semialdehyde. N-Acetyl-L-glutamate 5-semialdehyde + Orthophosphate + NADP+ <=> N-Acetyl-L-glutamate 5-phosphate + NADPH + H+ (R03443, EC 1.2.1.38). Catalysed by N-acetyl-gamma-glutamyl-phosphate reductase: TK90_0400.
(4) N-Acetyl-L-glutamate 5-semialdehyde <=> N-Acetylornithine. N-Acetylornithine + 2-Oxoglutarate <=> N-Acetyl-L-glutamate 5-semialdehyde + L-Glutamate (R02283, EC 2.6.1.11). Catalysed by acetylornithine/N-succinyldiaminopimelate aminotransferase: TK90_0946.
(5) N-Acetylornithine <=> L-Ornithine. N-Acetylornithine + L-Glutamate <=> L-Ornithine + N-Acetyl-L-glutamate (R02282, EC 2.3.1.35). Catalysed by glutamate N-acetyltransferase / amino-acid N-acetyltransferase: TK90_2190.

Guanine ribonucleotide biosynthesis, IMP => GDP,GTP (module M00050, complete in this genome)
(1) IMP <=> Xanthosine 5'-phosphate. IMP + NAD+ + H2O <=> Xanthosine 5'-phosphate + NADH + H+ (R01130, EC 1.1.1.205). Catalysed by IMP dehydrogenase: TK90_1913.
(2) Xanthosine 5'-phosphate <=> GMP. ATP + Xanthosine 5'-phosphate + Ammonia <=> AMP + Diphosphate + GMP (R01230, EC 6.3.5.2). Catalysed by GMP synthase (glutamine-hydrolysing): TK90_1912. Alternatively: ATP + Xanthosine 5'-phosphate + L-Glutamine + H2O <=> AMP + Diphosphate + GMP + L-Glutamate (R01231, EC 6.3.5.2). Catalysed by GMP synthase (glutamine-hydrolysing): TK90_1912.
(3) GMP <=> GDP. ATP + GMP <=> ADP + GDP (R00332, EC 2.7.4.8). Catalysed by guanylate kinase: TK90_2003.
(4) GDP <=> GTP. ATP + GDP <=> ADP + GTP (R00330, EC 2.7.4.6). Catalysed by nucleoside-diphosphate kinase: TK90_0731.

Pyrimidine ribonucleotide biosynthesis, UMP => UDP/UTP,CDP/CTP (module M00052, complete in this genome)
(1) UMP <=> UDP. ATP + UMP <=> ADP + UDP (R00158, EC 2.7.4.22). Catalysed by uridylate kinase: TK90_1495.
(2) UDP <=> UTP. ATP + UDP <=> ADP + UTP (R00156, EC 2.7.4.6). Catalysed by nucleoside-diphosphate kinase: TK90_0731.
(3) UTP <=> CTP. ATP + UTP + Ammonia <=> ADP + Orthophosphate + CTP (R00571, EC 6.3.4.2). Catalysed by CTP synthase: TK90_1472. Alternatively: ATP + UTP + L-Glutamine + H2O <=> ADP + Orthophosphate + CTP + L-Glutamate (R00573, EC 6.3.4.2). Catalysed by CTP synthase: TK90_1472.
(4) CTP <=> CDP. ATP + CDP <=> ADP + CTP (R00570, EC 2.7.4.6). Catalysed by nucleoside-diphosphate kinase: TK90_0731.

ADP-LDmanHep biosynthesis, sedoheptulose-7P => ADP-LDmanHep (module M00064, complete in this genome)
(1) Sedoheptulose 7-phosphate <=> D-glycero-beta-D-manno-Heptose 7-phosphate (R05645, EC 5.3.1.28). Catalysed by D-sedoheptulose 7-phosphate isomerase: TK90_0321.
(2) D-glycero-beta-D-manno-Heptose 7-phosphate <=> D-glycero-beta-D-manno-Heptose 1,7-bisphosphate. ATP + D-glycero-beta-D-manno-Heptose 7-phosphate <=> ADP + D-glycero-beta-D-manno-Heptose 1,7-bisphosphate (R05646, EC 2.7.1.167). Catalysed by D-beta-D-heptose 7-phosphate kinase / D-beta-D-heptose 1-phosphate adenosyltransferase: TK90_0303.
(3) D-glycero-beta-D-manno-Heptose 1,7-bisphosphate <=> D-glycero-beta-D-manno-Heptose 1-phosphate. D-glycero-beta-D-manno-Heptose 1,7-bisphosphate + H2O <=> D-glycero-beta-D-manno-Heptose 1-phosphate + Orthophosphate (R05647, EC 3.1.3.82). Catalysed by D-glycero-D-manno-heptose 1,7-bisphosphate phosphatase: TK90_0322.
(4) D-glycero-beta-D-manno-Heptose 1-phosphate <=> ADP-D-glycero-beta-D-manno-heptose. ATP + D-glycero-beta-D-manno-Heptose 1-phosphate <=> Diphosphate + ADP-D-glycero-beta-D-manno-heptose (R05644, EC 2.7.7.70). Catalysed by D-beta-D-heptose 7-phosphate kinase / D-beta-D-heptose 1-phosphate adenosyltransferase: TK90_0303.
(5) ADP-D-glycero-beta-D-manno-heptose <=> ADP-L-glycero-beta-D-manno-heptose (R05176, EC 5.1.3.20). Catalysed by ADP-L-glycero-D-manno-heptose 6-epimerase: TK90_0304.

NAD biosynthesis, aspartate => quinolinate => NAD (module M00115, complete in this genome)
(1) L-Aspartate <=> Iminoaspartate. L-Aspartate + Oxygen <=> Iminoaspartate + Hydrogen peroxide (R00481, EC 1.4.3.16). Catalysed by L-aspartate oxidase: TK90_1957.
(2) Iminoaspartate <=> Quinolinate. Quinolinate + 2 H2O + Orthophosphate <=> Iminoaspartate + Glycerone phosphate (R04292, EC 2.5.1.72). Catalysed by quinolinate synthase: TK90_0227.
(3) Quinolinate <=> Nicotinate D-ribonucleotide. Nicotinate D-ribonucleotide + Diphosphate + CO2 <=> Quinolinate + 5-Phospho-alpha-D-ribose 1-diphosphate (R03348, EC 2.4.2.19). Catalysed by nicotinate-nucleotide pyrophosphorylase (carboxylating): TK90_1723.
(4) Nicotinate D-ribonucleotide <=> Deamino-NAD+. ATP + Nicotinate D-ribonucleotide <=> Diphosphate + Deamino-NAD+ (R03005, EC 2.7.7.18). Catalysed by nicotinate-nucleotide adenylyltransferase: TK90_2128.
(5) Deamino-NAD+ <=> NAD+. ATP + Deamino-NAD+ + L-Glutamine + H2O <=> AMP + Diphosphate + NAD+ + L-Glutamate (R00257, EC 6.3.5.1). Catalysed by NAD+ synthase (glutamine-hydrolysing): TK90_2038.

Coenzyme A biosynthesis, pantothenate => CoA (module M00120, complete in this genome)
(1) Pantothenate <=> D-4'-Phosphopantothenate. ATP + Pantothenate <=> ADP + D-4'-Phosphopantothenate (R03018, EC 2.7.1.33). Catalysed by type III pantothenate kinase: TK90_0977.
(2) D-4'-Phosphopantothenate <=> (R)-4'-Phosphopantothenoyl-L-cysteine. CTP + D-4'-Phosphopantothenate + L-Cysteine <=> CMP + Diphosphate + (R)-4'-Phosphopantothenoyl-L-cysteine (R04231, EC 6.3.2.5). Catalysed by phosphopantothenoylcysteine decarboxylase / phosphopantothenate---cysteine ligase: TK90_2259.
(3) (R)-4'-Phosphopantothenoyl-L-cysteine <=> Pantetheine 4'-phosphate. (R)-4'-Phosphopantothenoyl-L-cysteine <=> Pantetheine 4'-phosphate + CO2 (R03269, EC 4.1.1.36). Catalysed by phosphopantothenoylcysteine decarboxylase / phosphopantothenate---cysteine ligase: TK90_2259.
(4) Pantetheine 4'-phosphate <=> Dephospho-CoA. ATP + Pantetheine 4'-phosphate <=> Diphosphate + Dephospho-CoA (R03035, EC 2.7.7.3). Catalysed by pantetheine-phosphate adenylyltransferase: TK90_0091.
(5) Dephospho-CoA <=> CoA. ATP + Dephospho-CoA <=> ADP + CoA (R00130, EC 2.7.1.24). Catalysed by dephospho-CoA kinase: TK90_2187.

Biotin biosynthesis, pimeloyl-ACP/CoA => biotin (module M00123, complete in this genome)
(1) Pimeloyl-[acyl-carrier protein] <=> 8-Amino-7-oxononanoate. Pimeloyl-[acyl-carrier protein] + L-Alanine <=> 8-Amino-7-oxononanoate + Acyl-carrier protein + CO2 (R10124, EC 2.3.1.47). Catalysed by 8-amino-7-oxononanoate synthase: TK90_2288.
(2) New starting compound: Pimeloyl-CoA <=> 8-Amino-7-oxononanoate. Pimeloyl-CoA + L-Alanine <=> 8-Amino-7-oxononanoate + CoA + CO2 (R03210, EC 2.3.1.47). Catalysed by 8-amino-7-oxononanoate synthase: TK90_2288.
(3) 8-Amino-7-oxononanoate <=> 7,8-Diaminononanoate. S-Adenosyl-L-methionine + 8-Amino-7-oxononanoate <=> S-Adenosyl-4-methylthio-2-oxobutanoate + 7,8-Diaminononanoate (R03231, EC 2.6.1.62). Catalysed by adenosylmethionine---8-amino-7-oxononanoate aminotransferase: TK90_1249.
(4) 7,8-Diaminononanoate <=> Dethiobiotin. ATP + 7,8-Diaminononanoate + CO2 <=> ADP + Orthophosphate + Dethiobiotin (R03182, EC 6.3.3.3). Catalysed by dethiobiotin synthetase: TK90_2384.
(5) Dethiobiotin <=> Biotin. Dethiobiotin + Sulfur donor + 2 S-Adenosyl-L-methionine + 2 e- + 2 H+ <=> Biotin + 2 L-Methionine + 2 5'-Deoxyadenosine (R01078, EC 2.8.1.6). Catalysed by biotin synthase: TK90_2286.

Molybdenum cofactor biosynthesis, GTP => molybdenum cofactor (module M00880, complete in this genome)
(1) GTP <=> (8S)-3',8-Cyclo-7,8-dihydroguanosine 5'-triphosphate. GTP + S-Adenosyl-L-methionine + Reduced acceptor <=> (8S)-3',8-Cyclo-7,8-dihydroguanosine 5'-triphosphate + 5'-Deoxyadenosine + L-Methionine + Acceptor (R09394, EC 4.1.99.22). Catalysed by GTP 3',8-cyclase: TK90_0143.
(2) (8S)-3',8-Cyclo-7,8-dihydroguanosine 5'-triphosphate <=> Precursor Z. (8S)-3',8-Cyclo-7,8-dihydroguanosine 5'-triphosphate + H2O <=> Precursor Z + Diphosphate (R11372, EC 4.6.1.17). Catalysed by cyclic pyranopterin monophosphate synthase: TK90_2482.
(3) Precursor Z <=> Molybdopterin. Precursor Z + 2 Thiocarboxy-[sulfur-carrier protein] <=> Molybdopterin + 2 Sulfur-carrier protein (R09395, EC 2.8.1.12). Catalysed by molybdopterin synthase catalytic subunit: TK90_2480.
(4) Molybdopterin <=> Adenylated molybdopterin. ATP + Molybdopterin <=> Diphosphate + Adenylated molybdopterin (R09726, EC 2.7.7.75). Catalysed by molybdopterin adenylyltransferase: TK90_1754.
(5) Adenylated molybdopterin <=> Molybdoenzyme molybdenum cofactor. Adenylated molybdopterin + Molybdate <=> Molybdoenzyme molybdenum cofactor + AMP + H2O (R09735, EC 2.10.1.1). Catalysed by molybdopterin molybdotransferase: TK90_2109.

Adenine ribonucleotide biosynthesis, IMP => ADP,ATP (module M00049, complete in this genome)
(1) IMP <=> N6-(1,2-Dicarboxyethyl)-AMP. GTP + IMP + L-Aspartate <=> GDP + Orthophosphate + N6-(1,2-Dicarboxyethyl)-AMP (R01135, EC 6.3.4.4). Catalysed by adenylosuccinate synthase: TK90_1939.
(2) N6-(1,2-Dicarboxyethyl)-AMP <=> AMP. N6-(1,2-Dicarboxyethyl)-AMP <=> Fumarate + AMP (R01083, EC 4.3.2.2). Catalysed by adenylosuccinate lyase: TK90_1273.
(3) AMP <=> ADP. ATP + AMP <=> 2 ADP (R00127, EC 2.7.4.3). Catalysed by adenylate kinase: TK90_0055, TK90_1976.
(4) ADP <=> ATP. ATP + NDP <=> ADP + Nucleoside triphosphate (R00331, EC 2.7.4.6). Catalysed by nucleoside-diphosphate kinase: TK90_0731.

CMP-KDO biosynthesis, ribulose-5P => CMP-KDO (module M00063, complete in this genome)
(1) D-Ribulose 5-phosphate <=> D-Arabinose 5-phosphate. D-Arabinose 5-phosphate <=> D-Ribulose 5-phosphate (R01530, EC 5.3.1.13). Catalysed by arabinose-5-phosphate isomerase: TK90_0365.
(2) D-Arabinose 5-phosphate <=> 3-Deoxy-D-manno-octulosonate 8-phosphate. 3-Deoxy-D-manno-octulosonate 8-phosphate + Orthophosphate <=> Phosphoenolpyruvate + D-Arabinose 5-phosphate + H2O (R03254, EC 2.5.1.55). Catalysed by 2-dehydro-3-deoxyphosphooctonate aldolase (KDO 8-P synthase): TK90_1471.
(3) 3-Deoxy-D-manno-octulosonate 8-phosphate <=> 3-Deoxy-D-manno-octulosonate. 3-Deoxy-D-manno-octulosonate 8-phosphate + H2O <=> 3-Deoxy-D-manno-octulosonate + Orthophosphate (R03350, EC 3.1.3.45). Catalysed by 3-deoxy-D-manno-octulosonate 8-phosphate phosphatase (KDO 8-P phosphatase): TK90_0366.
(4) 3-Deoxy-D-manno-octulosonate <=> CMP-3-deoxy-D-manno-octulosonate. CTP + 3-Deoxy-D-manno-octulosonate <=> Diphosphate + CMP-3-deoxy-D-manno-octulosonate (R03351, EC 2.7.7.38). Catalysed by 3-deoxy-manno-octulosonate cytidylyltransferase (CMP-KDO synthetase): TK90_0596.

Glycine cleavage system (module M00621, complete in this genome)
(1) Glycine + Lipoylprotein <=> [Protein]-S8-aminomethyldihydrolipoyllysine + CO2 (R03425, EC 1.4.4.2). Catalysed by glycine cleavage system P protein (glycine dehydrogenase) subunit 1: TK90_1718; glycine cleavage system P protein (glycine dehydrogenase) subunit 2: TK90_1716.
(2) [Protein]-S8-aminomethyldihydrolipoyllysine + Tetrahydrofolate <=> Dihydrolipoylprotein + 5,10-Methylenetetrahydrofolate + Ammonia (R04125, EC 2.1.2.10). Catalysed by glycine cleavage system T protein (aminomethyltransferase): TK90_1720.
(3) Dihydrolipoylprotein <=> Lipoylprotein. Dihydrolipoylprotein + NAD+ <=> Lipoylprotein + NADH + H+ (R03815, EC 1.8.1.4). Catalysed by dihydrolipoyl dehydrogenase: TK90_0353, TK90_0550.
(4) From the substrate of step 2: Glycine + Tetrahydrofolate <=> Ammonia + 5,10-Methylenetetrahydrofolate. Glycine + Tetrahydrofolate + NAD+ <=> 5,10-Methylenetetrahydrofolate + Ammonia + CO2 + NADH + H+ (R01221, EC 1.4.1.27). Catalysed by glycine cleavage system P protein (glycine dehydrogenase) subunit 1: TK90_1718; glycine cleavage system P protein (glycine dehydrogenase) subunit 2: TK90_1716; dihydrolipoyl dehydrogenase: TK90_0353, TK90_0550; glycine cleavage system T protein (aminomethyltransferase): TK90_1720; glycine cleavage system H protein: TK90_0638, TK90_0640, TK90_1719, TK90_1746.

Leucine biosynthesis, 2-oxoisovalerate => 2-oxoisocaproate (module M00432, complete in this genome)
(1) 3-Methyl-2-oxobutanoic acid + Acetyl-CoA <=> alpha-Isopropylmalate. alpha-Isopropylmalate + CoA <=> Acetyl-CoA + 3-Methyl-2-oxobutanoic acid + H2O (R01213, EC 2.3.3.13). Catalysed by 2-isopropylmalate synthase: TK90_1708.
(2) alpha-Isopropylmalate => (2R,3S)-3-Isopropylmalate. alpha-Isopropylmalate <=> 2-Isopropylmaleate + H2O (R03968, EC 4.2.1.33). Catalysed by 3-isopropylmalate/(R)-2-methylmalate dehydratase large subunit: TK90_1343; 3-isopropylmalate/(R)-2-methylmalate dehydratase small subunit: TK90_1342. Then: (2R,3S)-3-Isopropylmalate <=> 2-Isopropylmaleate + H2O (R04001, EC 4.2.1.33). Catalysed by 3-isopropylmalate/(R)-2-methylmalate dehydratase large subunit: TK90_1343; 3-isopropylmalate/(R)-2-methylmalate dehydratase small subunit: TK90_1342.
(3) (2R,3S)-3-Isopropylmalate <=> 4-Methyl-2-oxopentanoate. (2R,3S)-3-Isopropylmalate + NAD+ <=> (2S)-2-Isopropyl-3-oxosuccinate + NADH + H+ (R04426, EC 1.1.1.85). Catalysed by 3-isopropylmalate dehydrogenase: TK90_1341. Then: 4-Methyl-2-oxopentanoate + CO2 <=> (2S)-2-Isopropyl-3-oxosuccinate (R01652). Non-enzymatic.

Fatty acid biosynthesis, initiation (module M00082, complete in this genome)
(1) Acetyl-CoA <=> Malonyl-CoA. ATP + Acetyl-CoA + HCO3- <=> ADP + Orthophosphate + Malonyl-CoA (R00742, EC 6.4.1.2). Catalysed by acetyl-CoA carboxylase, biotin carboxylase subunit: TK90_2243; acetyl-CoA carboxylase carboxyl transferase subunit alpha: TK90_1479; acetyl-CoA carboxylase carboxyl transferase subunit beta: TK90_1332; acetyl-CoA carboxylase biotin carboxyl carrier protein: TK90_2242.
(2) Malonyl-CoA <=> Malonyl-[acyl-carrier protein]. Malonyl-CoA + Acyl-carrier protein <=> CoA + Malonyl-[acyl-carrier protein] (R01626, EC 2.3.1.39). Catalysed by [acyl-carrier-protein] S-malonyltransferase: TK90_1260.
(3) From the substrate of step 1: Acetyl-CoA <=> Acetyl-[acyl-carrier protein]. Reaction R01624. No gene is listed for this step.
(4) Acetyl-[acyl-carrier protein] + Malonyl-[acyl-carrier protein] <=> Acetoacetyl-[acp]. Reaction R04355 (TK90_0475, TK90_1257), as in step 1 of module M00083.
- Alternative to steps 3-4: Acetyl-CoA + Malonyl-[acyl-carrier protein] <=> Acetoacetyl-[acp]. Acetyl-CoA + Malonyl-[acyl-carrier protein] <=> Acetoacetyl-[acp] + CoA + CO2 (R10707, EC 2.3.1.180). Catalysed by 3-oxoacyl-[acyl-carrier-protein] synthase III: TK90_1601.

Glycogen biosynthesis, glucose-1P => glycogen/starch (module M00854, complete in this genome)
(1) D-Glucose 1-phosphate <=> UDP-glucose. UTP + D-Glucose 1-phosphate <=> Diphosphate + UDP-glucose (R00289, EC 2.7.7.9). Catalysed by UTP--glucose-1-phosphate uridylyltransferase: TK90_1219.
(2) UDP-glucose <=> Amylose. Reaction R00292. No gene is listed for this step.
(3) From the substrate of step 1: D-Glucose 1-phosphate <=> ADP-glucose. ATP + D-Glucose 1-phosphate <=> Diphosphate + ADP-glucose (R00948, EC 2.7.7.27). Catalysed by glucose-1-phosphate adenylyltransferase: TK90_1529.
(4) ADP-glucose <=> Amylose. ADP-glucose + Amylose <=> ADP + Amylose (R02421, EC 2.4.1.21). Catalysed by starch synthase: TK90_2120.
